SRR9220644.asm1 (Gibbons-Lab/2021_microbiome_course_data): Nicotinate and nicotinamide metabolism
Organism: an organism or community that the file does not name
3 reactions and 3 genes.
The model file names no subsystems; reactions are grouped by the subsystem or pathway that their identifiers have in BiGG, VMH, KEGG or MetaCyc, so a group may be only a fragment of its pathway.

- L-Aspartate + NAD+ → 2 H+ + Iminoaspartate + NADH in the cytosol. L-aspartate oxidase (EC 1.4.1.21), encoded by k141_58_38 or k141_58_39.
- L-Aspartate + NADP+ → 2 H+ + Iminoaspartate + NADPH in the cytosol. L-aspartate oxidase (EC 1.4.1.21), encoded by k141_58_38.
- H+ + Nicotinate + 5-Phospho-alpha-D-ribose 1-diphosphate ⇌ Nicotinate D-ribonucleotide + Diphosphate in the cytosol. NAPRTase (rev) (EC 2.4.2.11), encoded by k141_32_9.

Genes: k141_58_38, k141_58_39, k141_32_9